One subsystem of AGORA2 Enterococcus sp GMD2E, a genome-scale metabolic model of Enterococcus sp GMD2E, version 2.01: 10 reactions and 9 genes.

reaction | equation | compartment | EC | gene rule | PMID
3-deoxy-D-arabino-heptulosonate 7-phosphate synthetase | D-Erythrose 4-phosphate + H2O + Phosphoenolpyruvate → 2-Dehydro-3-deoxy-D-arabino-heptonate 7-phosphate + phosphate | cytosol | 4.1.2.15 | unknown gene and GMD2E_RS19530 and unknown gene | -
3-dehydroquinate synthase | 2-Dehydro-3-deoxy-D-arabino-heptonate 7-phosphate → 3-Dehydroquinate + phosphate | cytosol | 4.2.3.4 | GMD2E_RS19535 | -
3-dehydroquinate dehydratase, irreversible | 3-Dehydroquinate → 3-Dehydroshikimate + H2O | cytosol | 4.2.1.10 | GMD2E_RS22465 | -
shikimate dehydrogenase | 3-Dehydroshikimate + H+ + NADPH ⇌ NADP+ + Shikimate | cytosol | 1.1.1.25 | GMD2E_RS22265 | -
shikimate kinase | ATP + Shikimate → ADP + H+ + Shikimate 5-phosphate | cytosol | 2.7.1.71 | GMD2E_RS19555 | -
3-phosphoshikimate 1-carboxyvinyltransferase | Phosphoenolpyruvate + Shikimate 5-phosphate ⇌ 5-O-(1-Carboxyvinyl)-3-phosphoshikimate + phosphate | cytosol | 2.5.1.19 | GMD2E_RS19550 | -
chorismate synthase | 5-O-(1-Carboxyvinyl)-3-phosphoshikimate → chorismate + phosphate | cytosol | 4.2.3.5 | GMD2E_RS19540 | -
L-arogenate:2-oxoglutarate aminotransferase | L-Arogenate + Oxaloacetate ⇌ L-aspartate + Prephenate | cytosol | 2.6.1.57 | GMD2E_RS21090 | -
prephenate dehydratase | H+ + Prephenate → CO2 + H2O + keto-phenylpyruvate | cytosol | 4.2.1.51 | GMD2E_RS19560 | -
Phenylalanine Transaminase | 2-Oxoglutarate + L-phenylalanine ⇌ L-glutamate + keto-phenylpyruvate | cytosol | 2.6.1.1, 2.6.1.42, 2.6.1.5, 2.6.1.57, 2.6.1.58, 2.6.1.9 | GMD2E_RS21090 | -

Genes: GMD2E_RS19540, GMD2E_RS19530, GMD2E_RS19535, GMD2E_RS22465, GMD2E_RS21090, GMD2E_RS19560, GMD2E_RS19550, GMD2E_RS22265, GMD2E_RS19555

Subsystem: Phenylalanine metabolism